Lactobacillus rhamnosus strain 870_LRHA (Tjmoutinho/Lactobacillus): Fatty acid biosynthesis
Organism: Lacticaseibacillus rhamnosus
12 reactions and 5 genes.
The model file names no subsystems; reactions are grouped by the subsystem or pathway that their identifiers have in BiGG, VMH, KEGG or MetaCyc, so a group may be only a fragment of its pathway.

- CoA + H+ + hexadecanoyl-acp ⇌ Palmitoyl-CoA + ACP in the cytosol. [Acyl-carrier-protein] acetyltransferase, encoded by 47715__SBML_DOTlSBML_DOT__peg_._44.
- H+ + Malonyl-CoA + ACP ⇌ CoA + Malonyl-acyl-carrierprotein- in the cytosol. Malonyl-CoA:[acyl-carrier-protein] S-malonyltransferase (EC 2.3.1.39, 2.3.1.85, 2.3.1.86), encoded by 47715__SBML_DOTlSBML_DOT__peg_._44.
- Butyryl-ACP + Malonyl-acyl-carrierprotein- → CO2 + 3-Oxohexanoyl-[acp] + ACP in the cytosol. butyryl-[acyl-carrier protein]:malonyl-[acyl-carrier-protein] C-acyltransferase (decarboxylating) (EC 2.3.1.179, 2.3.1.180, 2.3.1.41), encoded by 47715__SBML_DOTlSBML_DOT__peg_._41 and 47715__SBML_DOTlSBML_DOT__peg_._46.
- Acetyl-CoA + ACP ⇌ CoA + Acetyl-ACP in the cytosol. acetyl-CoA:[acyl-carrier-protein] S-acetyltransferase (EC 2.3.1.179, 2.3.1.180, 2.3.1.38), encoded by 47715__SBML_DOTlSBML_DOT__peg_._41 and 47715__SBML_DOTlSBML_DOT__peg_._46.
- Malonyl-acyl-carrierprotein- + Acetyl-ACP → CO2 + Acetoacetyl-ACP + ACP in the cytosol. Acyl-[acyl-carrier-protein]:malonyl-[acyl-carrier-protein] C-acyltransferase (decarboxylating) (EC 2.3.1.179, 2.3.1.180, 2.3.1.41), encoded by 47715__SBML_DOTlSBML_DOT__peg_._41 and 47715__SBML_DOTlSBML_DOT__peg_._46.
- H+ + Hexanoyl-ACP + Malonyl-acyl-carrierprotein- → CO2 + 3-oxooctanoyl-acp + ACP in the cytosol. hexanoyl-[acyl-carrier protein]:malonyl-[acyl-carrier-protein] C-acyltransferase (decarboxylating) (EC 2.3.1.179, 2.3.1.180, 2.3.1.41), encoded by 47715__SBML_DOTlSBML_DOT__peg_._41 and 47715__SBML_DOTlSBML_DOT__peg_._46.
- Decanoyl-ACP + Malonyl-acyl-carrierprotein- → CO2 + 3-oxododecanoyl-acp + ACP in the cytosol. Decanoyl-[acyl-carrier protein]:malonyl-[acyl-carrier-protein] C-acyltransferase (decarboxylating) (EC 2.3.1.179, 2.3.1.180, 2.3.1.41), encoded by 47715__SBML_DOTlSBML_DOT__peg_._41 and 47715__SBML_DOTlSBML_DOT__peg_._46.
- Dodecanoyl-ACP + Malonyl-acyl-carrierprotein- → CO2 + 3-oxotetradecanoyl-acp + ACP in the cytosol. dodecanoyl-[acyl-carrier-protein]:malonyl-[acyl-carrier-protein] C-acyltransferase (decarboxylating) (EC 2.3.1.179, 2.3.1.180, 2.3.1.41), encoded by 47715__SBML_DOTlSBML_DOT__peg_._41 and 47715__SBML_DOTlSBML_DOT__peg_._46.
- Myristoyl-ACP + Malonyl-acyl-carrierprotein- → CO2 + 3-oxohexadecanoyl-acp + ACP in the cytosol. Tetradecanoyl-[acyl-carrier protein]:malonyl-[acyl-carrier-protein] C-acyltransferase (decarboxylating) (EC 2.3.1.179, 2.3.1.180, 2.3.1.41), encoded by 47715__SBML_DOTlSBML_DOT__peg_._41 and 47715__SBML_DOTlSBML_DOT__peg_._46.
- Octanoyl-ACP + Malonyl-acyl-carrierprotein- → CO2 + 3-oxodecanoyl-acp + ACP in the cytosol. Octanoyl-[acyl-carrier protein]:malonyl-[acyl-carrier-protein] C-acyltransferase (decarboxylating) (EC 2.3.1.179, 2.3.1.180, 2.3.1.41), encoded by 47715__SBML_DOTlSBML_DOT__peg_._41 and 47715__SBML_DOTlSBML_DOT__peg_._46.
- ATP + CoA + Palmitate → PPi + AMP + H+ + Palmitoyl-CoA in the cytosol. Palmitate:CoA ligase (AMP-forming) (EC 6.2.1.3), encoded by 47715__SBML_DOTlSBML_DOT__peg_._1652.
- ATP + Acetyl-CoA + H2CO3 ⇌ ADP + Phosphate + H+ + Malonyl-CoA in the cytosol. Acetyl-CoA:carbon-dioxide ligase (ADP-forming) (EC 6.4.1.2), encoded by 47715__SBML_DOTlSBML_DOT__peg_._2106.

Genes: 47715__SBML_DOTlSBML_DOT__peg_._41, 47715__SBML_DOTlSBML_DOT__peg_._46, 47715__SBML_DOTlSBML_DOT__peg_._44, 47715__SBML_DOTlSBML_DOT__peg_._1652, 47715__SBML_DOTlSBML_DOT__peg_._2106